Pathway: Dioxin degradation - Enterococcus faecium Aus0004
KEGG pathway efc00621
Organism: Enterococcus faecium Aus0004 (Prokaryotes > Bacteria > Bacilli > Enterococcus)
Projected from a reference pathway through KEGG orthologs, so not all of it need apply to this organism.
Class: Metabolism > Xenobiotics biodegradation and metabolism

Dioxins and dioxin-like compounds, including PCDDs, PCDFs and PCBs, are persistent organic pollutants (POPs) that are resistant to environmental degradation. However, POPs can be degraded by certain microorganisms with acquisition of a novel set of enzymes, such as biphenyl degradation by Paraburkholderia xenovorans LB400 involving four novel enzymes encoded in operon-like structures. DDT, another POP, and carbazol are also known to be degraded in similar pathways.

Reactions
  4-Hydroxy-2-oxopentanoate => Pyruvate + Acetaldehyde. Acetaldehyde + Pyruvate <=> 4-Hydroxy-2-oxopentanoate (R00750, EC 4.1.3.39). Catalysed by 4-hydroxy 2-oxovalerate aldolase: EFAU004_01964.
  2-Hydroxymuconate <=> gamma-Oxalocrotonate (R03966, EC 5.3.2.6). Catalysed by 4-oxalocrotonate tautomerase: EFAU004_01302.
